Vitamin A metabolism in Escherichia coli KTE18
Subsystem of AGORA2 Escherichia coli KTE18, a genome-scale metabolic model of Escherichia coli KTE18, version 2.01. It holds 4 reactions and 13 genes.

- NAD+ + All-trans-Retinol <=> H+ + NADH + All-trans-Retinal in the cytosol. Retinol Dehydrogenase (All-Trans) (EC 1.1.1.1, 1.1.1.105), encoded by WE3_RS13080 or WE3_RS21255 or WE3_RS02635 or WP_001058802.1 or WE3_RS16995 or WP_001314371.1 or WP_001524289.1 or WE3_RS18455 or WE3_RS13990. Rhea 21287; KEGG R02124; MetaNetX MNXR103439.
- All-trans-Retinol <=> 11-cis-retinol in the cytosol. Retinol Isomerase (11-Cis) (EC 5.2.1.7), encoded by WP_001216325.1. MetaNetX MNXR104002.
- Palmitoyl-CoA (n-C16:0CoA) + 11-cis-retinol <=> 11-Cis-Retinyl-Palmitate + CoA in the cytosol. Long-Chain-Alcohol O-Fatty-Acyltransferase (EC 2.3.1.75, 2.3.1.76, 2.3.1.135), encoded by WE3_RS09180 or WP_001525294.1 or WP_000086709.1. KEGG R08381.
- Acyl coenzyme A + All-trans-Retinol <=> Retinyl Ester + CoA + H+ in the cytosol. Acyl-CoA:retinol O-acyltransferase, encoded by WP_001525294.1 or WP_000086709.1 or WE3_RS09180.